One subsystem of Path2Models BMID000000140392, a genome-scale metabolic model of Desulfomicrobium baculatum (strain DSM 4028 / VKM B-1378): 2 reactions and 2 genes.
The model assigns no subsystems; reactions are grouped by the KEGG pathway of their KEGG reaction, so a group may be only a fragment of its pathway. Arrows are two-way because the pipeline did not curate directions.

reaction | equation | compartment | EC | gene rule | PMID
acetaldehyde:NAD+ oxidoreductase (CoA-acetylating) | H(+) + NADH(2-) + acetyl-CoA(4-) <-> CoA + acetaldehyde + NAD(+) | intracellular | 1.2.1.10 | MetaCyc_GI50_2187_MONOMER | -
R03966 | (3E)-2-oxohex-3-enedioate <-> (3E)-2-oxohex-3-enedioate | intracellular | 5.3.2.-, 5.3.2.6 | Dbac_0959 | -

Genes: Dbac_0959, MetaCyc_GI50_2187_MONOMER

Subsystem: Dioxin degradation